Exchange and demand reactions in Gemmiger sp. An120
Subsystem of 1965549.0 (lanl/friendlyNets), a genome-scale metabolic model of Gemmiger sp. An120. It holds 100 reactions.

Boundary reactions, extracellular space, both ways: Galactose; L-methionine R-oxide; Pb; L-alanylglycine; ala-L-Thr-L; PPi; H+; ala-L-glu-L; Salicin; L-Proline; Na+; Cd2+; GLUM; D-Fructose; Glycerol-3-phosphate; L-Glutamate; Cu2+; L-Leucine; D-Mannitol; chromate; Cys-Gly; NH3; L-Arginine; Ornithine; Ni2+; Maltose; K+; Gly-Met; Phosphate; L-Methionine; Zn2+; ala-L-asp-L; Sucrose; Melibiose; Dulcose; Taurine; Gly-Phe; Spermidine; D-Methionine; N-Acetyl-D-glucosamine; L-Alanine; Gly-Cys; Ursin; Putrescine; XAN; Gly-Gln; Allantoin; Riboflavin; Amylotriose; Sorbitol; D-Alanine; Cytosine; D-Mannose; Thiamin; Fe2+; BET; Gly-Tyr; Co2+; Mn2+; L-Methionine S-oxide; Hg2+; Ala-Leu; gly-asp-L; D-Glucose; TRHL; HYXN; gly-pro-L; Mg; Maltohexaose; Gly-Leu; L-Isoleucine; BIOT; gly-glu-L; Ala-Gln; Uracil; met-L-ala-L; L-Valine; gly-asn-L; Ala-His; Ala-Ala; psicoselysine; fructoselysine; H2O; fe3; O2; CO2.
Boundary reactions, cytosol, leaves the system: Biomass; glycogen(n-1); S-Adenosyl-4-methylthio-2-oxobutanoate.
Boundary reactions, extracellular space, enters the system: Folate; Nicotinamide ribonucleotide; L-Tryptophan; GSH; Ca2+; 8-Amino-7-oxononanoate; Heme; Dephospho-CoA; Cl-; 1,2-Diacyl-sn-glycerol dioctadecanoyl.
Boundary reactions, extracellular space, leaves the system: 7-8-Diaminononanoate.